Achromobacter xylosoxidans GCA_001558915.2 (cristalzucsd/Achromobacter_xylosoxidans): Histidine metabolism
Organism: Achromobacter xylosoxidans
13 reactions and 17 genes.
The model file names no subsystems; reactions are grouped by the subsystem or pathway that their identifiers have in BiGG, VMH, KEGG or MetaCyc, so a group may be only a fragment of its pathway.

1. Phosphoribosylpyrophosphate synthetase (PRPPS), EC 2.7.6.1
   Alpha-D-Ribose 5-phosphate + ATP ⇌ H+ + 5-Phospho-alpha-D-ribose 1-diphosphate + AMP  (cytoplasm)
   Genes: G_AMG44948__46__2 [AMG44948.2]

2. ATP phosphoribosyltransferase (ATPPRT), EC 2.4.2.17
   ATP + 5-Phospho-alpha-D-ribose 1-diphosphate → 1-(5-Phosphoribosyl)-ATP + Diphosphate  (cytoplasm)
   Genes: G_AMG44086__46__1 [AMG44086.1] and G_AVC42743__46__1 [AVC42743.1]

3. Phosphoribosyl-ATP pyrophosphatase (PRATPP), EC 3.6.1.31
   1-(5-Phosphoribosyl)-ATP + H2O → 1-(5-Phosphoribosyl)-AMP + H+ + Diphosphate  (cytoplasm)
   Genes: G_AMG44093__46__1 [AMG44093.1]

4. Phosphoribosyl-AMP cyclohydrolase (PRAMPC), EC 3.5.4.19
   1-(5-Phosphoribosyl)-AMP + H2O → 1-(5-Phosphoribosyl)-5-[(5-phosphoribosylamino)methylideneamino]imidazole-4-carboxamide  (cytoplasm)
   Genes: G_AMG44092__46__1 [AMG44092.1]

5. 1-(5-phosphoribosyl)-5-[(5-phosphoribosylamino)methylideneamino)imidazole-4-carboxamide isomerase (PRMICI), EC 5.3.1.16
   1-(5-Phosphoribosyl)-5-[(5-phosphoribosylamino)methylideneamino]imidazole-4-carboxamide ⇌ 5-[(5-phospho-1-deoxyribulos-1-ylamino)methylideneamino]-1-(5-phosphoribosyl)imidazole-4-carboxamide  (cytoplasm)
   Genes: G_AMG44090__46__1 [AMG44090.1]

6. Imidazole-glycerol-3-phosphate synthase (IG3PS), EC 4.1.3.-, 2.4.2.-
   L-Glutamine + 5-[(5-phospho-1-deoxyribulos-1-ylamino)methylideneamino]-1-(5-phosphoribosyl)imidazole-4-carboxamide → H+ + 5-Amino-1-(5-Phospho-D-ribosyl)imidazole-4-carboxamide + D-erythro-1-(Imidazol-4-yl)glycerol 3-phosphate + L-Glutamate  (cytoplasm)
   Genes: G_AMG44089__46__1 [AMG44089.1] and G_AMG44091__46__1 [AMG44091.1]

7. Imidazoleglycerol-phosphate dehydratase (IGPDH), EC 4.2.1.19
   D-erythro-1-(Imidazol-4-yl)glycerol 3-phosphate → 3-(Imidazol-4-yl)-2-oxopropyl phosphate + H2O  (cytoplasm)
   Genes: G_AMG44088__46__1 [AMG44088.1]

8. Histidinol-phosphate transaminase (HSTPT), EC 2.6.1.9
   L-Glutamate + 3-(Imidazol-4-yl)-2-oxopropyl phosphate → 2-Oxoglutarate + L-Histidinol phosphate  (cytoplasm)
   Genes: G_AVC42508__46__1 [AVC42508.1] or G_AVC42741__46__1 [AVC42741.1]

9. Histidinol-phosphatase (HISTP), EC 3.1.3.15
   L-Histidinol phosphate + H2O → Phosphate + L-Histidinol  (cytoplasm)
   Genes: G_AMG43533__46__1 [AMG43533.1] or G_AMG47929__46__1 [AMG47929.1]

10. Histidinol dehydrogenase (HISTD), EC 1.1.1.23
   2 Nicotinamide adenine dinucleotide + H2O + L-Histidinol → 3 H+ + L-Histidine + 2 Nicotinamide adenine dinucleotide - reduced  (cytoplasm)
   Genes: G_AMG44087__46__1 [AMG44087.1]

11. Urocanase (URCN), EC 4.2.1.49
   H2O + Urocanate → 4-Imidazolone-5-propanoate  (cytoplasm)
   Genes: G_AMG44010__46__1 [AMG44010.1]

12. 4 Imidazolone 5 propanoate propionase (4IZ5PPH)
   H2O + 4-Imidazolone-5-propanoate → N-Formimino-L-glutamate  (cytoplasm)
   Genes: G_AMG44007__46__1 [AMG44007.1]

13. N Formimino L glutamate formiminohydrolase (NFLGLNH)
   H2O + N-Formimino-L-glutamate → L-Glutamate + Formamide  (cytoplasm)
   Genes: G_AMG46979__46__1 [AMG46979.1]